Pathway: Metabolic pathways - Thermotoga maritima MSB8 (part 2 of 5)
KEGG pathway tma01100
Organism: Thermotoga maritima MSB8 (Prokaryotes > Bacteria > Thermotogota > Thermotoga)
Projected from a reference pathway through KEGG orthologs, so not all of it need apply to this organism.

Ornithine biosynthesis, glutamate => ornithine (module M00028, complete in this genome):
3) N-Acetyl-L-glutamate 5-phosphate <=> N-Acetyl-L-glutamate 5-semialdehyde. N-Acetyl-L-glutamate 5-semialdehyde + Orthophosphate + NADP+ <=> N-Acetyl-L-glutamate 5-phosphate + NADPH + H+ (R03443, EC 1.2.1.38). Catalysed by N-acetyl-gamma-glutamyl-phosphate reductase: TM1782.
4) N-Acetyl-L-glutamate 5-semialdehyde <=> N-Acetylornithine. N-Acetylornithine + 2-Oxoglutarate <=> N-Acetyl-L-glutamate 5-semialdehyde + L-Glutamate (R02283, EC 2.6.1.11). Catalysed by acetylornithine/N-succinyldiaminopimelate aminotransferase: TM1785.
5) N-Acetylornithine <=> L-Ornithine. N-Acetylornithine + L-Glutamate <=> L-Ornithine + N-Acetyl-L-glutamate (R02282, EC 2.3.1.35). Catalysed by glutamate N-acetyltransferase / amino-acid N-acetyltransferase: TM1783.

Glucuronate degradation, glucuronate => pyruvate + glyceraldehyde-3P (module M00061, complete in this genome):
1) D-Glucuronate <=> D-Fructuronate (R01482, EC 5.3.1.12). Catalysed by glucuronate isomerase: TM0064.
2) D-Fructuronate <=> D-Mannonate. D-Mannonate + NAD+ <=> D-Fructuronate + NADH + H+ (R02454, EC 1.1.1.57). Catalysed by fructuronate reductase: TM0068.
3) D-Mannonate <=> 2-Dehydro-3-deoxy-D-gluconate. D-Mannonate <=> 2-Dehydro-3-deoxy-D-gluconate + H2O (R05606, EC 4.2.1.8). Catalysed by mannonate dehydratase: TM0069.
4) 2-Dehydro-3-deoxy-D-gluconate <=> 2-Dehydro-3-deoxy-6-phospho-D-gluconate. ATP + 2-Dehydro-3-deoxy-D-gluconate <=> ADP + 2-Dehydro-3-deoxy-6-phospho-D-gluconate (R01541, EC 2.7.1.45). Catalysed by 2-dehydro-3-deoxygluconokinase: TM0067.
5) 2-Dehydro-3-deoxy-6-phospho-D-gluconate <=> Pyruvate + D-Glyceraldehyde 3-phosphate. 2-Dehydro-3-deoxy-6-phospho-D-gluconate <=> D-Glyceraldehyde 3-phosphate + Pyruvate (R05605, EC 4.1.2.14). Catalysed by 2-dehydro-3-deoxyphosphogluconate aldolase / (4S)-4-hydroxy-2-oxoglutarate aldolase: TM0066.

Coenzyme A biosynthesis, pantothenate => CoA (module M00120, complete in this genome):
1) Pantothenate <=> D-4'-Phosphopantothenate. ATP + Pantothenate <=> ADP + D-4'-Phosphopantothenate (R03018, EC 2.7.1.33). Catalysed by type III pantothenate kinase: TM0883.
2) D-4'-Phosphopantothenate <=> (R)-4'-Phosphopantothenoyl-L-cysteine. CTP + D-4'-Phosphopantothenate + L-Cysteine <=> CMP + Diphosphate + (R)-4'-Phosphopantothenoyl-L-cysteine (R04231, EC 6.3.2.5). Catalysed by phosphopantothenoylcysteine decarboxylase / phosphopantothenate---cysteine ligase: TM1687.
3) (R)-4'-Phosphopantothenoyl-L-cysteine <=> Pantetheine 4'-phosphate. (R)-4'-Phosphopantothenoyl-L-cysteine <=> Pantetheine 4'-phosphate + CO2 (R03269, EC 4.1.1.36). Catalysed by phosphopantothenoylcysteine decarboxylase / phosphopantothenate---cysteine ligase: TM1687.
4) Pantetheine 4'-phosphate <=> Dephospho-CoA. ATP + Pantetheine 4'-phosphate <=> Diphosphate + Dephospho-CoA (R03035, EC 2.7.7.3). Catalysed by pantetheine-phosphate adenylyltransferase: TM0741.
5) Dephospho-CoA <=> CoA. ATP + Dephospho-CoA <=> ADP + CoA (R00130, EC 2.7.1.24). Catalysed by dephospho-CoA kinase: TM1387.

C1-unit interconversion, prokaryotes (module M00140, complete in this genome):
1) Tetrahydrofolate <=> 5,10-Methylenetetrahydrofolate. 5,10-Methylenetetrahydrofolate + Glycine + H2O <=> Tetrahydrofolate + L-Serine (R00945, EC 2.1.2.1). Catalysed by glycine hydroxymethyltransferase: TM0720.
2) 5,10-Methylenetetrahydrofolate <=> 5,10-Methenyltetrahydrofolate. 5,10-Methylenetetrahydrofolate + NADP+ <=> 5,10-Methenyltetrahydrofolate + NADPH (R01220, EC 1.5.1.5). Catalysed by methylenetetrahydrofolate dehydrogenase (NADP+) / methenyltetrahydrofolate cyclohydrolase: TM1767.
3) 5,10-Methenyltetrahydrofolate <=> 10-Formyltetrahydrofolate. 5,10-Methenyltetrahydrofolate + H2O <=> 10-Formyltetrahydrofolate + H+ (R01655, EC 3.5.4.9). Catalysed by methylenetetrahydrofolate dehydrogenase (NADP+) / methenyltetrahydrofolate cyclohydrolase: TM1767.
4) 10-Formyltetrahydrofolate <=> Tetrahydrofolate. Tetrahydrofolate + Formate + ATP <=> ADP + Orthophosphate + 10-Formyltetrahydrofolate (R00943, EC 6.3.4.3). Catalysed by formate--tetrahydrofolate ligase: TM1766.

Glycine cleavage system (module M00621, complete in this genome):
1) Glycine + Lipoylprotein <=> [Protein]-S8-aminomethyldihydrolipoyllysine + CO2 (R03425, EC 1.4.4.2). Catalysed by glycine cleavage system P protein (glycine dehydrogenase) subunit 1: TM0213; glycine cleavage system P protein (glycine dehydrogenase) subunit 2: TM0214.
2) [Protein]-S8-aminomethyldihydrolipoyllysine + Tetrahydrofolate <=> Dihydrolipoylprotein + 5,10-Methylenetetrahydrofolate + Ammonia (R04125, EC 2.1.2.10). Catalysed by glycine cleavage system T protein (aminomethyltransferase): TM0211.
3) Dihydrolipoylprotein <=> Lipoylprotein. Dihydrolipoylprotein + NAD+ <=> Lipoylprotein + NADH + H+ (R03815, EC 1.8.1.4). Catalysed by dihydrolipoyl dehydrogenase: TM0381.
4) From the substrate of step 2: Glycine + Tetrahydrofolate <=> Ammonia + 5,10-Methylenetetrahydrofolate. Glycine + Tetrahydrofolate + NAD+ <=> 5,10-Methylenetetrahydrofolate + Ammonia + CO2 + NADH + H+ (R01221, EC 1.4.1.27). Catalysed by glycine cleavage system P protein (glycine dehydrogenase) subunit 1: TM0213; glycine cleavage system P protein (glycine dehydrogenase) subunit 2: TM0214; dihydrolipoyl dehydrogenase: TM0381; glycine cleavage system T protein (aminomethyltransferase): TM0211; glycine cleavage system H protein: TM0212.

Galactose degradation, Leloir pathway, galactose => alpha-D-glucose-1P (module M00632, complete in this genome):
1) D-Galactose <=> alpha-D-Galactose (R10619, EC 5.1.3.3). Catalysed by aldose 1-epimerase: TM0282.
2) alpha-D-Galactose <=> alpha-D-Galactose 1-phosphate. ATP + alpha-D-Galactose <=> ADP + alpha-D-Galactose 1-phosphate (R01092, EC 2.7.1.6). Catalysed by galactokinase: TM1190.
3) alpha-D-Galactose 1-phosphate + UDP-glucose <=> UDP-alpha-D-galactose + D-Glucose 1-phosphate. UDP-glucose + alpha-D-Galactose 1-phosphate <=> D-Glucose 1-phosphate + UDP-alpha-D-galactose (R00955, EC 2.7.7.12). Catalysed by UDPglucose--hexose-1-phosphate uridylyltransferase: TM0896, TM1191.
4) UDP-alpha-D-galactose <=> UDP-glucose. UDP-glucose <=> UDP-alpha-D-galactose (R00291, EC 5.1.3.2). Catalysed by UDP-glucose 4-epimerase: TM0509.

Leucine biosynthesis, 2-oxoisovalerate => 2-oxoisocaproate (module M00432, complete in this genome):
1) 3-Methyl-2-oxobutanoic acid + Acetyl-CoA <=> alpha-Isopropylmalate. alpha-Isopropylmalate + CoA <=> Acetyl-CoA + 3-Methyl-2-oxobutanoic acid + H2O (R01213, EC 2.3.3.13). Catalysed by 2-isopropylmalate synthase: TM0552, TM0553.
2) alpha-Isopropylmalate => (2R,3S)-3-Isopropylmalate. alpha-Isopropylmalate <=> 2-Isopropylmaleate + H2O (R03968, EC 4.2.1.33). Catalysed by 3-isopropylmalate/(R)-2-methylmalate dehydratase large subunit: TM0291, TM0554; 3-isopropylmalate/(R)-2-methylmalate dehydratase small subunit: TM0292, TM0555. Then: (2R,3S)-3-Isopropylmalate <=> 2-Isopropylmaleate + H2O (R04001, EC 4.2.1.33). Catalysed by 3-isopropylmalate/(R)-2-methylmalate dehydratase large subunit: TM0291, TM0554; 3-isopropylmalate/(R)-2-methylmalate dehydratase small subunit: TM0292, TM0555.
3) (2R,3S)-3-Isopropylmalate <=> 4-Methyl-2-oxopentanoate. (2R,3S)-3-Isopropylmalate + NAD+ <=> (2S)-2-Isopropyl-3-oxosuccinate + NADH + H+ (R04426, EC 1.1.1.85). Catalysed by 3-isopropylmalate dehydrogenase: TM0556. Then: 4-Methyl-2-oxopentanoate + CO2 <=> (2S)-2-Isopropyl-3-oxosuccinate (R01652). Non-enzymatic.

Proline biosynthesis, glutamate => proline (module M00015, complete in this genome):
1) L-Glutamate <=> L-Glutamyl 5-phosphate. ATP + L-Glutamate <=> ADP + L-Glutamyl 5-phosphate (R00239, EC 2.7.2.11). Catalysed by glutamate 5-kinase: TM0294.
2) L-Glutamyl 5-phosphate <=> L-Glutamate 5-semialdehyde. L-Glutamate 5-semialdehyde + Orthophosphate + NADP+ <=> L-Glutamyl 5-phosphate + NADPH + H+ (R03313, EC 1.2.1.41). Catalysed by glutamate-5-semialdehyde dehydrogenase: TM0293.
3) L-Glutamate 5-semialdehyde <=> (S)-1-Pyrroline-5-carboxylate. L-Glutamate 5-semialdehyde <=> (S)-1-Pyrroline-5-carboxylate + H2O (R03314). Non-enzymatic.
4) (S)-1-Pyrroline-5-carboxylate <=> L-Proline. L-Proline + NADP+ <=> (S)-1-Pyrroline-5-carboxylate + NADPH + H+ (R01251, EC 1.5.1.2). Catalysed by pyrroline-5-carboxylate reductase: TM0578.

Pyruvate oxidation, pyruvate => acetyl-CoA (module M00307, complete in this genome):
1) Pyruvate + Thiamin diphosphate => 2-(alpha-Hydroxyethyl)thiamine diphosphate. Pyruvate + Thiamin diphosphate <=> 2-(alpha-Hydroxyethyl)thiamine diphosphate + CO2 (R00014, EC 2.2.1.6). Catalysed by acetolactate synthase I/II/III large subunit: TM0548; acetolactate synthase I/III small subunit: TM0549.
2) 2-(alpha-Hydroxyethyl)thiamine diphosphate + Enzyme N6-(lipoyl)lysine => [Dihydrolipoyllysine-residue acetyltransferase] S-acetyldihydrolipoyllysine + Thiamin diphosphate. Reaction R03270. No gene is listed for this step.
3) [Dihydrolipoyllysine-residue acetyltransferase] S-acetyldihydrolipoyllysine => Acetyl-CoA + Enzyme N6-(dihydrolipoyl)lysine. Reaction R02569. No gene is listed for this step.
  Alternative to steps 1-3: Pyruvate <=> Acetyl-CoA. Pyruvate + CoA + NAD+ <=> Acetyl-CoA + CO2 + NADH + H+ (R00209, EC 1.2.1.104). Catalysed by dihydrolipoyl dehydrogenase: TM0381. Alternatively: 2 Reduced ferredoxin + Acetyl-CoA + CO2 + 2 H+ <=> 2 Oxidized ferredoxin + Pyruvate + CoA (R01196, EC 1.2.7.1, 1.2.7.11). Catalysed by pyruvate ferredoxin oxidoreductase alpha subunit: TM0017; pyruvate ferredoxin oxidoreductase beta subunit: TM0018; pyruvate ferredoxin oxidoreductase delta subunit: TM0016; pyruvate ferredoxin oxidoreductase gamma subunit: TM0015; 2-oxoglutarate/2-oxoacid ferredoxin oxidoreductase subunit alpha: TM0878, TM1164, TM1759; 2-oxoglutarate/2-oxoacid ferredoxin oxidoreductase subunit beta: TM0405, TM1165.
4) Enzyme N6-(dihydrolipoyl)lysine <=> Enzyme N6-(lipoyl)lysine. Enzyme N6-(dihydrolipoyl)lysine + NAD+ <=> Enzyme N6-(lipoyl)lysine + NADH + H+ (R07618, EC 1.8.1.4). Catalysed by dihydrolipoyl dehydrogenase: TM0381.

GDP-Man biosynthesis, Fru-6P => GDP-Man (module M01000, complete in this genome):
1) D-Fructose 6-phosphate <=> D-Mannose 6-phosphate. D-Mannose 6-phosphate <=> D-Fructose 6-phosphate (R00772, EC 5.3.1.8). Catalysed by mannose-6-phosphate isomerase: TM0736.
2) D-Mannose 6-phosphate <=> D-Mannose 1-phosphate (R01818, EC 5.4.2.8). Catalysed by phosphomannomutase: TM0769.
3) D-Mannose 1-phosphate <=> GDP-mannose. GTP + D-Mannose 1-phosphate <=> Diphosphate + GDP-mannose (R00885, EC 2.7.7.13). Catalysed by mannose-1-phosphate guanylyltransferase: TM1033.

Cysteine biosynthesis, serine => cysteine (module M00021, complete in this genome):
1) L-Serine <=> O-Acetyl-L-serine. L-Serine + Acetyl-CoA <=> O-Acetyl-L-serine + CoA (R00586, EC 2.3.1.30). Catalysed by serine O-acetyltransferase: TM0666.
2) O-Acetyl-L-serine + Hydrogen sulfide <=> L-Cysteine. O-Acetyl-L-serine + Hydrogen sulfide <=> L-Cysteine + Acetate (R00897, EC 2.5.1.47). Catalysed by cysteine synthase: TM0665.

Phosphate acetyltransferase-acetate kinase pathway, acetyl-CoA => acetate (module M00579, complete in this genome):
1) Acetyl-CoA <=> Acetyl phosphate. Acetyl-CoA + Orthophosphate <=> CoA + Acetyl phosphate (R00230, EC 2.3.1.8). Catalysed by phosphate acetyltransferase: TM1130; putative phosphotransacetylase: TM0375.
2) Acetyl phosphate <=> Acetate. ATP + Acetate <=> ADP + Acetyl phosphate (R00315, EC 2.7.2.1). Catalysed by acetate kinase: TM0274.

Tetrahydrofolate biosynthesis, GTP => THF (module M00126, partly present):
1) GTP <=> Formamidopyrimidine nucleoside triphosphate. GTP + H2O <=> Formamidopyrimidine nucleoside triphosphate (R00428, EC 3.5.4.16). Catalysed by GTP cyclohydrolase IB: TM0039.
2) Formamidopyrimidine nucleoside triphosphate <=> 2,5-Diaminopyrimidine nucleoside triphosphate. Formamidopyrimidine nucleoside triphosphate + H2O <=> 2,5-Diaminopyrimidine nucleoside triphosphate + Formate (R05046, EC 3.5.4.16). Catalysed by GTP cyclohydrolase IB: TM0039.
3) 2,5-Diaminopyrimidine nucleoside triphosphate <=> 2,5-Diamino-6-(5'-triphosphoryl-3',4'-trihydroxy-2'-oxopentyl)-amino-4-oxopyrimidine (R05048, EC 3.5.4.16). Catalysed by GTP cyclohydrolase IB: TM0039.
4) 2,5-Diamino-6-(5'-triphosphoryl-3',4'-trihydroxy-2'-oxopentyl)-amino-4-oxopyrimidine <=> 7,8-Dihydroneopterin 3'-triphosphate. 7,8-Dihydroneopterin 3'-triphosphate + H2O <=> 2,5-Diamino-6-(5'-triphosphoryl-3',4'-trihydroxy-2'-oxopentyl)-amino-4-oxopyrimidine (R04639, EC 3.5.4.16). Catalysed by GTP cyclohydrolase IB: TM0039.
5) 7,8-Dihydroneopterin 3'-triphosphate <=> Dihydroneopterin phosphate. Reaction R04638. No gene is listed for this step.
6) Dihydroneopterin phosphate <=> 7,8-Dihydroneopterin. Reaction R04621. No gene is listed for this step.
  Alternative to steps 5-6: 7,8-Dihydroneopterin 3'-triphosphate <=> 7,8-Dihydroneopterin. 7,8-Dihydroneopterin 3'-triphosphate + 3 H2O <=> 7,8-Dihydroneopterin + 3 Orthophosphate (R04620, EC 3.1.3.1). Catalysed by alkaline phosphatase: TM0156.
7) 7,8-Dihydroneopterin <=> 6-(Hydroxymethyl)-7,8-dihydropterin. Reaction R03504. No gene is listed for this step.
8) 6-(Hydroxymethyl)-7,8-dihydropterin <=> 6-Hydroxymethyl-7,8-dihydropterin diphosphate. ATP + 6-(Hydroxymethyl)-7,8-dihydropterin <=> AMP + 6-Hydroxymethyl-7,8-dihydropterin diphosphate (R03503, EC 2.7.6.3). Catalysed by 2-amino-4-hydroxy-6-hydroxymethyldihydropteridine diphosphokinase: TM0041.
9) From the product of step 7: 6-(Hydroxymethyl)-7,8-dihydropterin <=> Dihydropteroate. 6-(Hydroxymethyl)-7,8-dihydropterin + 4-Aminobenzoate <=> Dihydropteroate + H2O (R03066, EC 2.5.1.15). Catalysed by dihydropteroate synthase: TM0040.
10) From the product of step 8: 6-Hydroxymethyl-7,8-dihydropterin diphosphate <=> Dihydropteroate. 6-Hydroxymethyl-7,8-dihydropterin diphosphate + 4-Aminobenzoate <=> Diphosphate + Dihydropteroate (R03067, EC 2.5.1.15). Catalysed by dihydropteroate synthase: TM0040.
11) Dihydropteroate <=> Dihydrofolate. ATP + Dihydropteroate + L-Glutamate <=> ADP + Orthophosphate + Dihydrofolate (R02237, EC 6.3.2.12, 6.3.2.17). Catalysed by dihydrofolate synthase / folylpolyglutamate synthase: TM0166.
12) Dihydrofolate <=> Tetrahydrofolate. Tetrahydrofolate + NAD+ <=> Dihydrofolate + NADH + H+ (R00936, EC 1.5.1.3). Catalysed by dihydrofolate reductase: TM1641. Alternatively: Tetrahydrofolate + NADP+ <=> Dihydrofolate + NADPH + H+ (R00939, EC 1.5.1.3). Catalysed by dihydrofolate reductase: TM1641.

Lysine biosynthesis, acetyl-DAP pathway, aspartate => lysine (module M00525, partly present):
1) L-Aspartate <=> 4-Phospho-L-aspartate. Reaction R00480 (TM1518, TM0547), as in step 1 of module M00018.
2) 4-Phospho-L-aspartate <=> L-Aspartate 4-semialdehyde. Reaction R02291 (TM1523), as in step 2 of module M00018.
3) L-Aspartate 4-semialdehyde <=> (2S,4S)-4-Hydroxy-2,3,4,5-tetrahydrodipicolinate. L-Aspartate 4-semialdehyde + Pyruvate <=> (2S,4S)-4-Hydroxy-2,3,4,5-tetrahydrodipicolinate + H2O (R10147, EC 4.3.3.7). Catalysed by 4-hydroxy-tetrahydrodipicolinate synthase: TM1521.
4) (2S,4S)-4-Hydroxy-2,3,4,5-tetrahydrodipicolinate <=> 2,3,4,5-Tetrahydrodipicolinate. 2,3,4,5-Tetrahydrodipicolinate + NAD+ + H2O <=> (2S,4S)-4-Hydroxy-2,3,4,5-tetrahydrodipicolinate + NADH + H+ (R04198, EC 1.17.1.8). Catalysed by 4-hydroxy-tetrahydrodipicolinate reductase: TM1520. Alternatively: 2,3,4,5-Tetrahydrodipicolinate + NADP+ + H2O <=> (2S,4S)-4-Hydroxy-2,3,4,5-tetrahydrodipicolinate + NADPH + H+ (R04199, EC 1.17.1.8). Catalysed by 4-hydroxy-tetrahydrodipicolinate reductase: TM1520.
5) 2,3,4,5-Tetrahydrodipicolinate <=> N-Acetyl-L-2-amino-6-oxopimelate. 2,3,4,5-Tetrahydrodipicolinate + Acetyl-CoA + H2O <=> N-Acetyl-L-2-amino-6-oxopimelate + CoA (R04364, EC 2.3.1.89). Catalysed by tetrahydrodipicolinate N-acetyltransferase: TM1519.
6) N-Acetyl-L-2-amino-6-oxopimelate <=> N6-Acetyl-LL-2,6-diaminoheptanedioate. Reaction R04467. No gene is listed for this step.
7) N6-Acetyl-LL-2,6-diaminoheptanedioate <=> LL-2,6-Diaminoheptanedioate. N6-Acetyl-LL-2,6-diaminoheptanedioate + H2O <=> Acetate + LL-2,6-Diaminoheptanedioate (R02733, EC 3.5.1.47). Catalysed by N-acetyldiaminopimelate deacetylase: TM1516.
8) LL-2,6-Diaminoheptanedioate <=> meso-2,6-Diaminoheptanedioate (R02735, EC 5.1.1.7). Catalysed by diaminopimelate epimerase: TM1522.
9) meso-2,6-Diaminoheptanedioate <=> L-Lysine. meso-2,6-Diaminoheptanedioate <=> L-Lysine + CO2 (R00451, EC 4.1.1.20). Catalysed by diaminopimelate decarboxylase: TM1517.

Lysine biosynthesis, succinyl-DAP pathway, aspartate => lysine (module M00016, partly present):
1) L-Aspartate <=> 4-Phospho-L-aspartate. Reaction R00480 (TM1518, TM0547), as in step 1 of module M00018.
2) 4-Phospho-L-aspartate <=> L-Aspartate 4-semialdehyde. Reaction R02291 (TM1523), as in step 2 of module M00018.
3) L-Aspartate 4-semialdehyde <=> (2S,4S)-4-Hydroxy-2,3,4,5-tetrahydrodipicolinate. Reaction R10147 (TM1521), as in step 3 of module M00525.
4) (2S,4S)-4-Hydroxy-2,3,4,5-tetrahydrodipicolinate <=> 2,3,4,5-Tetrahydrodipicolinate. Reaction R04198 (TM1520), as in step 4 of module M00525. Alternatively: Reaction R04199 (TM1520), as in step 4 of module M00525.
5) 2,3,4,5-Tetrahydrodipicolinate <=> N-Succinyl-2-L-amino-6-oxoheptanedioate. Reaction R04365. No gene is listed for this step.
6) N-Succinyl-2-L-amino-6-oxoheptanedioate <=> N-Succinyl-LL-2,6-diaminoheptanedioate. N-Succinyl-LL-2,6-diaminoheptanedioate + 2-Oxoglutarate <=> N-Succinyl-2-L-amino-6-oxoheptanedioate + L-Glutamate (R04475, EC 2.6.1.17). Catalysed by acetylornithine/N-succinyldiaminopimelate aminotransferase: TM1785.
7) N-Succinyl-LL-2,6-diaminoheptanedioate <=> LL-2,6-Diaminoheptanedioate. N-Succinyl-LL-2,6-diaminoheptanedioate + H2O <=> Succinate + LL-2,6-Diaminoheptanedioate (R02734, EC 3.5.1.18). Catalysed by succinyl-diaminopimelate desuccinylase: TM1666.
8) LL-2,6-Diaminoheptanedioate <=> meso-2,6-Diaminoheptanedioate. Reaction R02735 (TM1522), as in step 8 of module M00525.
9) meso-2,6-Diaminoheptanedioate <=> L-Lysine. Reaction R00451 (TM1517), as in step 9 of module M00525.

Riboflavin biosynthesis, plants and bacteria, GTP => riboflavin/FMN/FAD (module M00125, partly present):
1) GTP <=> 2,5-Diamino-6-(5-phospho-D-ribosylamino)pyrimidin-4(3H)-one. GTP + 4 H2O <=> Formate + 2,5-Diamino-6-(5-phospho-D-ribosylamino)pyrimidin-4(3H)-one + 2 Orthophosphate (R00425, EC 3.5.4.25). Catalysed by 3,4-dihydroxy 2-butanone 4-phosphate synthase / GTP cyclohydrolase II: TM1826.
2) 2,5-Diamino-6-(5-phospho-D-ribosylamino)pyrimidin-4(3H)-one <=> 5-Amino-6-(5'-phosphoribosylamino)uracil. 2,5-Diamino-6-(5-phospho-D-ribosylamino)pyrimidin-4(3H)-one + H2O <=> 5-Amino-6-(5'-phosphoribosylamino)uracil + Ammonia (R03459, EC 3.5.4.26). Catalysed by diaminohydroxyphosphoribosylaminopyrimidine deaminase / 5-amino-6-(5-phosphoribosylamino)uracil reductase: TM1828.
3) 5-Amino-6-(5'-phosphoribosylamino)uracil <=> 5-Amino-6-(5'-phospho-D-ribitylamino)uracil. 5-Amino-6-(5'-phospho-D-ribitylamino)uracil + NADP+ <=> 5-Amino-6-(5'-phosphoribosylamino)uracil + NADPH + H+ (R03458, EC 1.1.1.193). Catalysed by diaminohydroxyphosphoribosylaminopyrimidine deaminase / 5-amino-6-(5-phosphoribosylamino)uracil reductase: TM1828.
4) 5-Amino-6-(5'-phospho-D-ribitylamino)uracil <=> 5-Amino-6-(1-D-ribitylamino)uracil. Reaction R07280. No gene is listed for this step.
5) New starting compound: D-Ribulose 5-phosphate <=> L-3,4-Dihydroxybutan-2-one 4-phosphate. D-Ribulose 5-phosphate <=> L-3,4-Dihydroxybutan-2-one 4-phosphate + Formate (R07281, EC 4.1.99.12). Catalysed by 3,4-dihydroxy 2-butanone 4-phosphate synthase / GTP cyclohydrolase II: TM1826.
6) 5-Amino-6-(1-D-ribitylamino)uracil + L-3,4-Dihydroxybutan-2-one 4-phosphate <=> 6,7-Dimethyl-8-(D-ribityl)lumazine. 5-Amino-6-(1-D-ribitylamino)uracil + L-3,4-Dihydroxybutan-2-one 4-phosphate <=> 6,7-Dimethyl-8-(D-ribityl)lumazine + 2 H2O + Orthophosphate (R04457, EC 2.5.1.78). Catalysed by 6,7-dimethyl-8-ribityllumazine synthase: TM1825.
7) 6,7-Dimethyl-8-(D-ribityl)lumazine <=> Riboflavin. 2 6,7-Dimethyl-8-(D-ribityl)lumazine <=> Riboflavin + 5-Amino-6-(1-D-ribitylamino)uracil (R00066, EC 2.5.1.9). Catalysed by riboflavin synthase: TM1827.
8) Riboflavin <=> FMN. ATP + Riboflavin <=> ADP + FMN (R00549, EC 2.7.1.26). Catalysed by riboflavin kinase / FMN adenylyltransferase: TM0857.
9) FMN <=> FAD. ATP + FMN <=> Diphosphate + FAD (R00161, EC 2.7.7.2). Catalysed by riboflavin kinase / FMN adenylyltransferase: TM0857.

Methionine biosynthesis, aspartate => homoserine => methionine (module M00017, partly present):
1) L-Aspartate <=> 4-Phospho-L-aspartate. Reaction R00480 (TM1518, TM0547), as in step 1 of module M00018.
2) 4-Phospho-L-aspartate <=> L-Aspartate 4-semialdehyde. Reaction R02291 (TM1523), as in step 2 of module M00018.
3) L-Aspartate 4-semialdehyde <=> L-Homoserine. Reaction R01773 (TM0547), as in step 3 of module M00018. Alternatively: Reaction R01775 (TM0547), as in step 3 of module M00018.
4) L-Homoserine <=> O-Succinyl-L-homoserine. Succinyl-CoA + L-Homoserine <=> CoA + O-Succinyl-L-homoserine (R01777, EC 2.3.1.46). Catalysed by homoserine O-succinyltransferase/O-acetyltransferase: TM0881.
5) O-Succinyl-L-homoserine <=> L-Cystathionine. Reaction R03260. No gene is listed for this step.
6) From the product of step 3: L-Homoserine <=> O-Phospho-L-homoserine. Reaction R01771 (TM0545), as in step 4 of module M00018.
7) O-Phospho-L-homoserine <=> L-Cystathionine. Reaction R13363. No gene is listed for this step.
8) L-Cystathionine <=> L-Homocysteine. Reaction R01286. No gene is listed for this step.
9) L-Homocysteine <=> L-Methionine. 5-Methyltetrahydrofolate + L-Homocysteine <=> Tetrahydrofolate + L-Methionine (R00946, EC 2.1.1.13). Catalysed by 5-methyltetrahydrofolate--homocysteine methyltransferase: TM0268. Alternatively: 5-Methyltetrahydropteroyltri-L-glutamate + L-Homocysteine <=> Tetrahydropteroyltri-L-glutamate + L-Methionine (R04405, EC 2.1.1.14). Catalysed by 5-methyltetrahydropteroyltriglutamate--homocysteine methyltransferase: TM1286.

C5 isoprenoid biosynthesis, non-mevalonate pathway (module M00096, partly present):
1) D-Glyceraldehyde 3-phosphate + Pyruvate <=> 1-Deoxy-D-xylulose 5-phosphate. Pyruvate + D-Glyceraldehyde 3-phosphate <=> 1-Deoxy-D-xylulose 5-phosphate + CO2 (R05636, EC 2.2.1.7). Catalysed by 1-deoxy-D-xylulose-5-phosphate synthase: TM1770.
2) 1-Deoxy-D-xylulose 5-phosphate <=> 2-C-Methyl-D-erythritol 4-phosphate. 2-C-Methyl-D-erythritol 4-phosphate + NADP+ <=> 1-Deoxy-D-xylulose 5-phosphate + NADPH + H+ (R05688, EC 1.1.1.267). Catalysed by 1-deoxy-D-xylulose-5-phosphate reductoisomerase: TM0889.
3) 2-C-Methyl-D-erythritol 4-phosphate <=> 4-(Cytidine 5'-diphospho)-2-C-methyl-D-erythritol. 2-C-Methyl-D-erythritol 4-phosphate + CTP <=> 4-(Cytidine 5'-diphospho)-2-C-methyl-D-erythritol + Diphosphate (R05633, EC 2.7.7.60). Catalysed by 2-C-methyl-D-erythritol 4-phosphate cytidylyltransferase: TM1393.
4) 4-(Cytidine 5'-diphospho)-2-C-methyl-D-erythritol <=> 2-Phospho-4-(cytidine 5'-diphospho)-2-C-methyl-D-erythritol. 4-(Cytidine 5'-diphospho)-2-C-methyl-D-erythritol + ATP <=> 2-Phospho-4-(cytidine 5'-diphospho)-2-C-methyl-D-erythritol + ADP (R05634, EC 2.7.1.148). Catalysed by 4-diphosphocytidyl-2-C-methyl-D-erythritol kinase: TM1383.
5) 2-Phospho-4-(cytidine 5'-diphospho)-2-C-methyl-D-erythritol <=> 2-C-Methyl-D-erythritol 2,4-cyclodiphosphate. 2-Phospho-4-(cytidine 5'-diphospho)-2-C-methyl-D-erythritol <=> 2-C-Methyl-D-erythritol 2,4-cyclodiphosphate + CMP (R05637, EC 4.6.1.12). Catalysed by 2-C-methyl-D-erythritol 2,4-cyclodiphosphate synthase: TM0647.
6) 2-C-Methyl-D-erythritol 2,4-cyclodiphosphate <=> 1-Hydroxy-2-methyl-2-butenyl 4-diphosphate. 2-C-Methyl-D-erythritol 2,4-cyclodiphosphate + 2 Reduced ferredoxin <=> 1-Hydroxy-2-methyl-2-butenyl 4-diphosphate + H2O + 2 Oxidized ferredoxin (R08689, EC 1.17.7.1). Catalysed by (E)-4-hydroxy-3-methylbut-2-enyl-diphosphate synthase: TM0891. Alternatively: 1-Hydroxy-2-methyl-2-butenyl 4-diphosphate + H2O + Oxidized flavodoxin <=> 2-C-Methyl-D-erythritol 2,4-cyclodiphosphate + Reduced flavodoxin (R10859, EC 1.17.7.3). Catalysed by (E)-4-hydroxy-3-methylbut-2-enyl-diphosphate synthase: TM0891.
7) 1-Hydroxy-2-methyl-2-butenyl 4-diphosphate <=> Isopentenyl diphosphate. 1-Hydroxy-2-methyl-2-butenyl 4-diphosphate + 2 Reduced ferredoxin + 2 H+ <=> Isopentenyl diphosphate + 2 Oxidized ferredoxin + H2O (R05884, EC 1.17.7.4). Catalysed by 4-hydroxy-3-methylbut-2-en-1-yl diphosphate reductase: TM1444.
8) Isopentenyl diphosphate <=> Dimethylallyl diphosphate. Reaction R01123. No gene is listed for this step.

Citrate cycle (TCA cycle, Krebs cycle) (module M00009, partly present):
1) Acetyl-CoA + Oxaloacetate <=> Citrate. Citrate + CoA <=> Acetyl-CoA + H2O + Oxaloacetate (R00351, EC 2.3.3.1, 2.3.3.5). Catalysed by citrate synthase: TM0290.
2) Citrate <=> Isocitrate. Reaction R01325 then R01900 or R01324. No gene is listed for this step.
3) Isocitrate <=> 2-Oxoglutarate. Isocitrate + NADP+ <=> Oxalosuccinate + NADPH + H+ (R01899, EC 1.1.1.42). Catalysed by isocitrate dehydrogenase: TM1148. Then: Oxalosuccinate <=> 2-Oxoglutarate + CO2 (R00268, EC 1.1.1.42). Catalysed by isocitrate dehydrogenase: TM1148. Alternatively: Isocitrate + NADP+ <=> 2-Oxoglutarate + CO2 + NADPH + H+ (R00267, EC 1.1.1.42). Catalysed by isocitrate dehydrogenase: TM1148.
4) 2-Oxoglutarate + Enzyme N6-(lipoyl)lysine => [Dihydrolipoyllysine-residue succinyltransferase] S-succinyldihydrolipoyllysine. Reaction R00621 then R03316 or R01700. No gene is listed for this step.
5) [Dihydrolipoyllysine-residue succinyltransferase] S-succinyldihydrolipoyllysine => Succinyl-CoA + Enzyme N6-(dihydrolipoyl)lysine. Reaction R02570. No gene is listed for this step.
6) Enzyme N6-(dihydrolipoyl)lysine <=> Enzyme N6-(lipoyl)lysine. Reaction R07618 (TM0381), as in step 4 of module M00307.
  Alternative to steps 4-5: 2-Oxoglutarate <=> Succinyl-CoA. 2 Reduced ferredoxin + Succinyl-CoA + CO2 + 2 H+ <=> 2 Oxidized ferredoxin + 2-Oxoglutarate + CoA (R01197, EC 1.2.7.11, 1.2.7.3). Catalysed by 2-oxoglutarate/2-oxoacid ferredoxin oxidoreductase subunit alpha: TM0878, TM1164, TM1759; 2-oxoglutarate/2-oxoacid ferredoxin oxidoreductase subunit beta: TM0405, TM1165; 2-oxoglutarate ferredoxin oxidoreductase subunit delta: TM0879, TM1758; 2-oxoglutarate ferredoxin oxidoreductase subunit gamma: TM0406.
7) Succinyl-CoA <=> Succinate. Reaction R00405 or R00432 or R00727 or R10343. No gene is listed for this step.
8) Succinate <=> Fumarate. Reaction R02164. No gene is listed for this step.
9) Fumarate <=> (S)-Malate. (S)-Malate <=> Fumarate + H2O (R01082, EC 4.2.1.2). Catalysed by fumarate hydratase subunit alpha: TM0540; fumarate hydratase subunit beta: TM0541.
10) (S)-Malate <=> Oxaloacetate. Reaction R00342 or R00361. No gene is listed for this step.

Shikimate pathway, phosphoenolpyruvate + erythrose-4P => chorismate (module M00022, partly present):
1) Phosphoenolpyruvate + D-Erythrose 4-phosphate <=> 2-Dehydro-3-deoxy-D-arabino-heptonate 7-phosphate. Phosphoenolpyruvate + D-Erythrose 4-phosphate + H2O <=> 2-Dehydro-3-deoxy-D-arabino-heptonate 7-phosphate + Orthophosphate (R01826, EC 2.5.1.54). Catalysed by 3-deoxy-7-phosphoheptulonate synthase: TM0343.
2) 2-Dehydro-3-deoxy-D-arabino-heptonate 7-phosphate <=> 3-Dehydroquinate. 2-Dehydro-3-deoxy-D-arabino-heptonate 7-phosphate <=> 3-Dehydroquinate + Orthophosphate (R03083, EC 4.2.3.4). Catalysed by shikimate kinase / 3-dehydroquinate synthase: TM0348.
3) 3-Dehydroquinate <=> 3-Dehydroshikimate. 3-Dehydroquinate <=> 3-Dehydroshikimate + H2O (R03084, EC 4.2.1.10). Catalysed by 3-dehydroquinate dehydratase II: TM0349.
4) 3-Dehydroshikimate <=> Shikimate. Reaction R02413. No gene is listed for this step.
5) Shikimate <=> Shikimate 3-phosphate. ATP + Shikimate <=> ADP + Shikimate 3-phosphate (R02412, EC 2.7.1.71). Catalysed by shikimate kinase / 3-dehydroquinate synthase: TM0348.
6) Shikimate 3-phosphate <=> 5-O-(1-Carboxyvinyl)-3-phosphoshikimate. Phosphoenolpyruvate + Shikimate 3-phosphate <=> Orthophosphate + 5-O-(1-Carboxyvinyl)-3-phosphoshikimate (R03460, EC 2.5.1.19). Catalysed by 3-phosphoshikimate 1-carboxyvinyltransferase: TM0345.
7) 5-O-(1-Carboxyvinyl)-3-phosphoshikimate <=> Chorismate. 5-O-(1-Carboxyvinyl)-3-phosphoshikimate <=> Chorismate + Orthophosphate (R01714, EC 4.2.3.5). Catalysed by chorismate synthase: TM0347.

Pimeloyl-ACP biosynthesis, BioC-BioH pathway, malonyl-ACP => pimeloyl-ACP (module M00572, partly present):
1) Malonyl-[acyl-carrier protein] <=> Malonyl-[acp] methyl ester. Reaction R09543. No gene is listed for this step.
2) Malonyl-[acp] methyl ester <=> 3-Ketoglutaryl-[acp] methyl ester. Malonyl-[acp] methyl ester + Malonyl-[acyl-carrier protein] <=> 3-Ketoglutaryl-[acp] methyl ester + CO2 + Acyl-carrier protein (R10115, EC 2.3.1.179). Catalysed by 3-oxoacyl-[acyl-carrier-protein] synthase II: TM0802.
3) 3-Ketoglutaryl-[acp] methyl ester <=> 3-Hydroxyglutaryl-[acp] methyl ester. 3-Ketoglutaryl-[acp] methyl ester + NADPH + H+ <=> 3-Hydroxyglutaryl-[acp] methyl ester + NADP+ (R10116, EC 1.1.1.100). Catalysed by 3-oxoacyl-[acyl-carrier protein] reductase: TM1169, TM1724.
